One subsystem of Path2Models BMID000000141581, a genome-scale metabolic model of Methanothermobacter thermautotrophicus (strain ATCC 29096 / DSM 1053 / JCM 10044 / NBRC 100330 / Delta H): 5 reactions and 3 genes.
The model assigns no subsystems; reactions are grouped by the KEGG pathway of their KEGG reaction, so a group may be only a fragment of its pathway. Arrows are two-way because the pipeline did not curate directions.

- H(+) + L-dopa zwitterion <=> CO(2) + dopamine in the intracellular. 3,4-Dihydroxy-L-phenylalanine carboxy-lyase (EC 4.1.1.25, 4.1.1.28), encoded by mfnA.
- H(+) + L-tyrosine zwitterion <=> CO(2) + tyramine in the intracellular. L-tyrosine carboxy-lyase (tyramine-forming) (EC 4.1.1.25, 4.1.1.28), encoded by mfnA.
- 2-oxoglutarate + L-tyrosine zwitterion <=> 3-(4-hydroxyphenyl)pyruvate + L-glutamate in the intracellular. L-tyrosine:2-oxoglutarate aminotransferase (EC 2.6.1.1, 2.6.1.5, 2.6.1.57, 2.6.1.9), encoded by gntC or hisC.
- H(+) + H2O + dioxygen + L-tyrosine zwitterion <=> H(+) + NH4(+) + 3-(4-hydroxyphenyl)pyruvate + hydrogen peroxide in the intracellular. L-Tyrosine:oxygen oxidoreductase (deaminating) (EC 1.4.3.2), encoded by hisC or gntC.
- pyruvate + L-tyrosine zwitterion <=> 3-(4-hydroxyphenyl)pyruvate + L-alanine zwitterion in the intracellular. L-tyrosine:pyruvate aminotransferase (EC 2.6.1.58), encoded by hisC or gntC.

Subsystem: Tyrosine metabolism